EMBL GEMs Eikenella corrodens ATCC 23834: Cofactor and Prosthetic Group Biosynthesis
Organism: Eikenella corrodens ATCC 23834
121 reactions and 102 genes.
The model file names no subsystems; reactions are grouped by the subsystem or pathway that their identifiers have in BiGG, VMH, KEGG or MetaCyc, so a group may be only a fragment of its pathway.

1. 4-amino-4-deoxychorismate synthase (ADCS), EC 2.6.1.85
   Chorismate + L-Glutamine => 4-amino-4-deoxychorismate + L-Glutamate  (cytosol)
   Genes: WP_035580344.1

2. 4-aminobenzoate synthase (ADCL), EC 4.1.3.38
   4-amino-4-deoxychorismate => 4-Aminobenzoate + H+ + Pyruvate  (cytosol)
   Genes: mltG or WP_035580344.1

3. Dihydropteroate synthase (DHPS2), EC 2.5.1.15
   4-Aminobenzoate + 6-hydroxymethyl-dihydropterin pyrophosphate => Dihydropteroate + Diphosphate  (cytosol)
   Genes: folP

4. Dihydrofolate synthase (DHFS), EC 6.3.2.17
   ATP + Dihydropteroate + L-Glutamate => ADP + 7,8-Dihydrofolate + H+ + Phosphate  (cytosol)
   Genes: folC

5. Dihydrofolate reductase (DHFR), EC 1.5.1.3
   7,8-Dihydrofolate + H+ + NADPH <=> NADP+ + 5,6,7,8-Tetrahydrofolate  (cytosol)
   Genes: CKV94_RS09255

6. 1-deoxy-D-xylulose 5-phosphate synthase (DXPS), EC 2.2.1.7
   Glyceraldehyde 3-phosphate + H+ + Pyruvate => CO2 + 1-deoxy-D-xylulose 5-phosphate  (cytosol)
   Genes: dxs

7. 1-deoxy-D-xylulose reductoisomerase (DXPRIi), EC 1.1.1.267
   1-deoxy-D-xylulose 5-phosphate + H+ + NADPH => 2-C-methyl-D-erythritol 4-phosphate + NADP+  (cytosol)
   Genes: WP_003823911.1

8. 2-C-methyl-D-erythritol 4-phosphate cytidylyltransferase (MEPCT), EC 2.7.7.60
   2-C-methyl-D-erythritol 4-phosphate + CTP + H+ => 4-(cytidine 5'-diphospho)-2-C-methyl-D-erythritol + Diphosphate  (cytosol)
   Genes: ispD

9. 4-(cytidine 5'-diphospho)-2-C-methyl-D-erythritol kinase (CDPMEK), EC 2.7.1.148
   4-(cytidine 5'-diphospho)-2-C-methyl-D-erythritol + ATP => 2-phospho-4-(cytidine 5'-diphospho)-2-C-methyl-D-erythritol + ADP + H+  (cytosol)
   Genes: ispE

10. 2-C-methyl-D-erythritol 2,4-cyclodiphosphate synthase (MECDPS), EC 4.6.1.12
   2-phospho-4-(cytidine 5'-diphospho)-2-C-methyl-D-erythritol => 2-C-methyl-D-erythritol 2,4-cyclodiphosphate + CMP  (cytosol)
   Genes: ispF

11. 2C-methyl-D-erythritol 2,4 cyclodiphosphate dehydratase (MECDPDH2)
   2-C-methyl-D-erythritol 2,4-cyclodiphosphate + NADH => 1-hydroxy-2-methyl-2-(E)-butenyl 4-diphosphate + H2O + NAD+  (cytosol)
   Genes: ispG

12. 1-hydroxy-2-methyl-2-(E)-butenyl 4-diphosphate reductase (dmpp) (DMPPS), EC 1.17.1.2
   H+ + 1-hydroxy-2-methyl-2-(E)-butenyl 4-diphosphate + NADH => Dimethylallyl diphosphate + H2O + NAD+  (cytosol)
   Genes: ispH or rpsA

13. Dimethylallyltranstransferase (DMATT), EC 2.5.1.1
   Dimethylallyl diphosphate + Isopentenyl diphosphate => Geranyl diphosphate + Diphosphate  (cytosol)
   Genes: CKV94_RS03400

14. Geranyltranstransferase (GRTT), EC 2.5.1.10
   Geranyl diphosphate + Isopentenyl diphosphate => Farnesyl diphosphate + Diphosphate  (cytosol)
   Genes: CKV94_RS03400 or hpnD

15. Octaprenyl pyrophosphate synthase (OCTDPS), EC 2.5.1.90
   Farnesyl diphosphate + 5 Isopentenyl diphosphate => All-trans-Octaprenyl diphosphate + 5 Diphosphate  (cytosol)
   Genes: CKV94_RS00855

16. 1,4-dihydroxy-2-naphthoate octaprenyltransferase (DHNAOT)
   1,4-Dihydroxy-2-naphthoate + All-trans-Octaprenyl diphosphate => 2-Demethylmenaquinone 8 + CO2 + H+ + Diphosphate  (cytosol)
   Genes: menA

17. S-adenosylmethione:2-demethylmenaquinone methyltransferase (AMMQT8_2)
   2-Demethylmenaquinone 8 + S-Adenosyl-L-methionine => S-Adenosyl-L-homocysteine + H+ + Menaquinone 8  (cytosol)
   Genes: ubiE

18. L-aspartate oxidase (ASPO4)
   L-Aspartate + Menaquinone 8 => H+ + Iminoaspartate + Menaquinol 8  (cytosol)
   Genes: nadB

19. Quinolinate synthase (QULNS), EC 2.5.1.72
   Dihydroxyacetone phosphate + Iminoaspartate => 2 H2O + Phosphate + Quinolinate  (cytosol)
   Genes: nadA

20. Nicotinate-nucleotide diphosphorylase (carboxylating) (NNDPR), EC 2.4.2.19
   2 H+ + 5-Phospho-alpha-D-ribose 1-diphosphate + Quinolinate => CO2 + Nicotinate D-ribonucleotide + Diphosphate  (cytosol)
   Genes: nadC

21. 1,4-dihydroxy-2-naphthoate octaprenyltransferase (DHNAOT4), EC 2.5.1.74
   1,4-Dihydroxy-2-naphthoate + H+ + All-trans-Octaprenyl diphosphate => 2-Demethylmenaquinol 8 + CO2 + Diphosphate  (cytosol)
   Genes: menA

22. S-adenosylmethione:2-demthylmenaquinole methyltransferase (menaquinone 8) (AMMQLT8), EC 2.1.1.163
   2-Demethylmenaquinol 8 + S-Adenosyl-L-methionine => S-Adenosyl-L-homocysteine + H+ + Menaquinol 8  (cytosol)
   Genes: ubiE

23. Hydroxybenzoate octaprenyltransferase (HBZOPT), EC 2.5.1.39
   4-Hydroxybenzoate + All-trans-Octaprenyl diphosphate => 3-Octaprenyl-4-hydroxybenzoate + Diphosphate  (cytosol)
   Genes: ubiA

24. Octaprenyl-hydroxybenzoate decarboxylase (OPHBDC), EC 4.1.1.98
   3-Octaprenyl-4-hydroxybenzoate + H+ => 2-Octaprenylphenol + CO2  (cytosol)
   Genes: CKV94_RS01630 or ubiD or CKV94_RS01625 or (CKV94_RS01630 and ubiD)

25. 2-Octaprenylphenol hydroxylase (OPHHX)
   2-Octaprenylphenol + 0.5 O2 => 2-Octaprenyl-6-hydroxyphenol  (cytosol)
   Genes: ubiB

26. Undecaprenyl diphosphate synthase (UDCPDPS), EC 2.5.1, 2.5.1.31, 2.5.1.
   Farnesyl diphosphate + 8 Isopentenyl diphosphate => 8 Diphosphate + Undecaprenyl diphosphate  (cytosol)
   Genes: CKV94_RS00935

27. 1-hydroxy-2-methyl-2-(E)-butenyl 4-diphosphate reductase (ipdp) (IPDPS), EC 1.17.1.2
   H+ + 1-hydroxy-2-methyl-2-(E)-butenyl 4-diphosphate + NADH => H2O + Isopentenyl diphosphate + NAD+  (cytosol)
   Genes: ispH or rpsA

28. Pyridoxine 5'-phosphate synthase (PDX5PS)
   1-deoxy-D-xylulose 5-phosphate + NAD+ + O-Phospho-4-hydroxy-L-threonine => CO2 + H+ + 2 H2O + NADH + Pyridoxine 5'-phosphate + Phosphate  (cytosol)
   Genes: pdxA and pdxJ

29. Pyridoxine 5'-phosphate oxidase (PDX5POi), EC 1.4.3.5
   O2 + Pyridoxine 5'-phosphate => Hydrogen peroxide + Pyridoxal 5'-phosphate  (cytosol)
   Genes: CKV94_RS08475 or pdxH

30. D-alanine transaminase (ALATA_D2)
   D-Alanine + Pyridoxal 5'-phosphate => Pyridoxamine 5'-phosphate + Pyruvate  (cytosol)
   Genes: glyA

31. Pyridoxamine 5'-phosphate oxidase (PYAM5PO), EC 1.4.3.5
   H2O + O2 + Pyridoxamine 5'-phosphate => Hydrogen peroxide + Ammonium + Pyridoxal 5'-phosphate  (cytosol)
   Genes: CKV94_RS08475 or pdxH

32. Alanine transaminase (ALATA_L2)
   L-Alanine + Pyridoxal 5'-phosphate => Pyridoxamine 5'-phosphate + Pyruvate  (cytosol)
   Genes: glyA

33. Thiazole phosphate synthesis (THZPSN)
   ATP + L-Cysteine + 1-deoxy-D-xylulose 5-phosphate + L-Tyrosine => 4-Methyl-5-(2-phosphoethyl)-thiazole + L-Alanine + AMP + CO2 + H+ + H2O + Diphosphate + 4-Hydroxy-benzyl alcohol  (cytosol)
   Genes: thiL

34. Thiamine-phosphate diphosphorylase (TMPPP), EC 2.5.1.3
   2-Methyl-4-amino-5-hydroxymethylpyrimidine diphosphate + 4-Methyl-5-(2-phosphoethyl)-thiazole + H+ => Diphosphate + Thiamin monophosphate  (cytosol)
   Genes: thiE

35. Thiamine-phosphate kinase (TMPK), EC 2.7.4.16
   ATP + Thiamin monophosphate => ADP + Thiamine diphosphate  (cytosol)
   Genes: thiL

36. Gamma-glutamylcysteine synthetase (GLUCYS), EC 6.3.2.2
   ATP + L-Cysteine + L-Glutamate => ADP + Gamma-L-Glutamyl-L-cysteine + H+ + Phosphate  (cytosol)

37. Glutathione synthetase (GTHS), EC 6.3.2.3
   ATP + Gamma-L-Glutamyl-L-cysteine + Glycine => ADP + Reduced glutathione + H+ + Phosphate  (cytosol)
   Genes: gshB

38. Glutathione oxidoreductase (GTHOr), EC 1.8.1.7
   Oxidized glutathione + H+ + NADPH <=> 2 Reduced glutathione + NADP+  (cytosol)

39. Glutamyl-tRNA synthetase (GLUTRS), EC 6.1.1.24
   ATP + L-Glutamate + TRNA (Glu) => AMP + L-Glutamyl-tRNA(Glu) + Diphosphate  (cytosol)
   Genes: gltX or gluQRS

40. Glutamyl-tRNA reductase (GLUTRR), EC 1.2.1.70
   L-Glutamyl-tRNA(Glu) + H+ + NADPH => L-Glutamate 1-semialdehyde + NADP+ + TRNA (Glu)  (cytosol)
   Genes: hemA

41. Glutamate-1-semialdehyde aminotransferase (G1SAT), EC 5.4.3.8
   L-Glutamate 1-semialdehyde <=> 5-Amino-4-oxopentanoate  (cytosol)
   Genes: hemL

42. Porphobilinogen synthase (PPBNGS), EC 4.2.1.24
   2 5-Amino-4-oxopentanoate => H+ + 2 H2O + Porphobilinogen  (cytosol)
   Genes: hemB

43. Hydroxymethylbilane synthase (HMBS), EC 4.3.1.8
   H2O + 4 Porphobilinogen => Hydroxymethylbilane + 4 Ammonium  (cytosol)
   Genes: hemC

44. Uroporphyrinogen-III synthase (UPP3S), EC 4.2.1.75
   Hydroxymethylbilane => H2O + Uroporphyrinogen III  (cytosol)
   Genes: CKV94_RS08810

45. Uroporphyrinogen decarboxylase (uroporphyrinogen III) (UPPDC1), EC 4.1.1.37
   4 H+ + Uroporphyrinogen III => 4 CO2 + Coproporphyrinogen III  (cytosol)
   Genes: hemE

46. Coproporphyrinogen oxidase (O2 required) (CPPPGO), EC 1.3.3.3
   Coproporphyrinogen III + 2 H+ + O2 => 2 CO2 + 2 H2O + Protoporphyrinogen IX  (cytosol)
   Genes: hutW

47. Protoporphyrinogen oxidase (aerobic) (PPPGO), EC 1.3.3.4
   1.5 O2 + Protoporphyrinogen IX => 3 H2O + Protoporphyrin  (cytosol)
   Genes: CKV94_RS00680 or WP_080543255.1

48. Ferrochelatase (FCLT), EC 4.99.1.1
   Fe2+ + Protoporphyrin => 2 H+ + Protoheme  (cytosol)
   Genes: hemH

49. Oxygen Independent coproporphyrinogen-III oxidase (CPPPGO2), EC 1.3.99.22
   2 S-Adenosyl-L-methionine + Coproporphyrinogen III => 2 CO2 + 2 5'-Deoxyadenosine + 2 L-Methionine + Protoporphyrinogen IX  (cytosol)
   Genes: hemN or hemW

50. 5'-deoxyadenosine nuclosidase (5DOAN)
   5'-Deoxyadenosine + H2O => 5'-deoxyribose + Adenine  (cytosol)
   Genes: WP_003822901.1

51. O-Phospho-4-hydroxy-L-threonine:2-oxoglutarate aminotransferase (OHPBAT), EC 2.6.1.52
   L-Glutamate + 2-Oxo-3-hydroxy-4-phosphobutanoate <=> 2-Oxoglutarate + O-Phospho-4-hydroxy-L-threonine  (cytosol)
   Genes: WP_003822065.1

52. 4-amino-2-methyl-5-phosphomethylpyrimidine synthetase (AMPMS)
   5-amino-1-(5-phospho-D-ribosyl)imidazole + H2O => 4-Amino-2-methyl-5-phosphomethylpyrimidine + 2 Formate + 4 H+  (cytosol)

53. Phosphomethylpyrimidine kinase (PMPK), EC 2.7.4.7
   4-Amino-2-methyl-5-phosphomethylpyrimidine + ATP => 2-Methyl-4-amino-5-hydroxymethylpyrimidine diphosphate + ADP  (cytosol)
   Genes: thiD

54. 4-amino-2-methyl-5-phosphomethylpyrimidine synthetase (AMPMS2)
   5-amino-1-(5-phospho-D-ribosyl)imidazole + H2O + NAD+ => 4-Amino-2-methyl-5-phosphomethylpyrimidine + 2 Formate + 3 H+ + NADH  (cytosol)

55. Aspartate 1-decarboxylase (ASP1DC), EC 4.1.1.15
   L-Aspartate + H+ => Beta-Alanine + CO2  (cytosol)
   Genes: panD

56. Pantothenate synthase (PANTS), EC 6.3.2.1
   Beta-Alanine + ATP + (R)-Pantoate => AMP + H+ + (R)-Pantothenate + Diphosphate  (cytosol)
   Genes: panC

57. Pantothenate kinase (PNTK), EC 2.7.1.33
   ATP + (R)-Pantothenate => D-4'-Phosphopantothenate + ADP + H+  (cytosol)
   Genes: CKV94_RS05965

58. Phosphopantothenate-cysteine ligase (PPNCL2), EC 6.3.2.5
   D-4'-Phosphopantothenate + CTP + L-Cysteine => N-((R)-4-Phosphopantothenoyl)-L-cysteine + CMP + H+ + Diphosphate  (cytosol)
   Genes: coaBC

59. Phosphopantothenoylcysteine decarboxylase (PPCDC), EC 4.1.1.36
   N-((R)-4-Phosphopantothenoyl)-L-cysteine + H+ => CO2 + Pantetheine 4'-phosphate  (cytosol)
   Genes: coaBC

60. Pantetheine-phosphate adenylyltransferase (PTPATi), EC 2.7.7.3
   ATP + H+ + Pantetheine 4'-phosphate => Dephospho-CoA + Diphosphate  (cytosol)
   Genes: coaD

61. Dephospho-CoA kinase (DPCOAK), EC 2.7.1.24
   ATP + Dephospho-CoA => ADP + CoA + H+  (cytosol)
   Genes: coaE

62. L-aspartate oxidase (ASPO3)
   L-Aspartate + Ubiquinone-8 => H+ + Iminoaspartate + Ubiquinol-8  (cytosol)
   Genes: nadB

63. L-aspartate oxidase (ASPO5), EC 1.5.99
   L-Aspartate + Fumarate => H+ + Iminoaspartate + Succinate  (cytosol)
   Genes: nadB

64. L-aspartate oxidase (ASPO6), EC 1.4.3.16
   L-Aspartate + O2 => H+ + Hydrogen peroxide + Iminoaspartate  (cytosol)
   Genes: nadB

65. Biotin synthase (ala-L producing) (BTS2)
   L-Cysteine + Dethiobiotin => L-Alanine + Biotin + 2 H+  (cytosol)
   Genes: bioB

66. Biotin synthase (BTS3r), EC 2.8.1.6
   Dethiobiotin + 2 Sulfur <=> Biotin + Hydrogen sulfide  (cytosol)

67. Biotin synthase (BTS4), EC 2.8.1.6
   S-Adenosyl-L-methionine + Dethiobiotin + Sulfur => Biotin + 5'-Deoxyadenosine + H+ + L-Methionine  (cytosol)
   Genes: bioB

68. Cyclic pyranopterin monophosphate synthase (CPMPS), EC 4.1.99.18
   GTP + H2O => Cyclic pyranopterin monophosphate + Diphosphate  (cytosol)
   Genes: moaA and moaC

69. Molybdopterin synthase (MPTS)
   Cyclic pyranopterin monophosphate + Cu2+ + 2 MoaD Protein with thiocarboxylate => 5 H+ + 2 MoaD Protein with carboxylate + Molybdopterin  (cytosol)

70. Molybdopterin synthase sulfurylase (MPTSS)
   ATP + H+ + MoaD Protein with carboxylate => MoaD Protein with bound AMP + Diphosphate  (cytosol)
   Genes: CKV94_RS02110 or CKV94_RS07935

71. MoaD sulfuration (nadh, assumed) (MOADSUx)
   IscS with bound sulfur + MoaD Protein with bound AMP + NADH => AMP + IscS sulfur acceptor protein + MoaD Protein with thiocarboxylate + NAD+  (cytosol)

72. ISC Cysteine desulfuration (ICYSDS)
   L-Cysteine + IscS sulfur acceptor protein => L-Alanine + IscS with bound sulfur  (cytosol)
   Genes: CKV94_RS07405

73. ISC [2Fe-2S] regeneration (I2FE2SR)
   [2Fe-1S] desulfurated iron-sulfur cluster + IscS with bound sulfur + IscU scaffold protein => 4 H+ + IscS sulfur acceptor protein + IscU with bound [2Fe-2S] cluster  (cytosol)
   Genes: CKV94_RS07405 and iscU

74. ISC [2Fe-2S] Synthesis II (I2FE2SS2)
   FADH2 + 2 Fe2+ + 2 IscS with bound sulfur + IscU with bound [2Fe-2S] cluster => FAD + 6 H+ + 2 IscS sulfur acceptor protein + IscU with two bound [2Fe-2S] clusters  (cytosol)
   Genes: CKV94_RS07405 and iscU and cyaY

75. ISC [4Fe-4S] Reduction (I4FE4SR)
   FADH2 + 2 H+ + IscU with two bound [2Fe-2S] clusters => FAD + IscU with bound [4Fe-4S] cluster  (cytosol)
   Genes: iscU

76. ISC [4Fe-4S] Transfer (I4FE4ST)
   4 H+ + IscU with bound [4Fe-4S] cluster => [4Fe-4S] iron-sulfur cluster + IscU scaffold protein  (cytosol)
   Genes: iscU and iscA

77. Iron-sulfur cluster damage (peroxide, spontaneous) (FESD1s)
   2 [4Fe-4S] iron-sulfur cluster + 2 H+ + Hydrogen peroxide => 2 [3Fe-4S] damaged iron-sulfur cluster + 2 Fe3+ + 2 H2O  (cytosol)
   Genes: none (spontaneous)

78. Iron-sulfur cluster repair (FESR)
   [3Fe-4S] damaged iron-sulfur cluster + Fe2+ => [4Fe-4S] iron-sulfur cluster  (cytosol)
   Genes: CKV94_RS06605

79. Lipoate synthase (LIPOS)
   [4Fe-4S] iron-sulfur cluster + 2 S-Adenosyl-L-methionine + H+ + NAD+ + Octanoate (protein bound) => [2Fe-2S] iron-sulfur cluster + 2 5'-Deoxyadenosine + 2 Fe2+ + Lipoate (protein bound) + 2 L-Methionine + NADH  (cytosol)
   Genes: lipA

80. Biotin synthase (BTS5)
   [2Fe-2S] iron-sulfur cluster + S-Adenosyl-L-methionine + Dethiobiotin => [2Fe-1S] desulfurated iron-sulfur cluster + Biotin + 5'-Deoxyadenosine + H+ + L-Methionine  (cytosol)
   Genes: bioB

81. ISC [2Fe-2S] Transfer (I2FE2ST)
   4 H+ + IscU with bound [2Fe-2S] cluster => [2Fe-2S] iron-sulfur cluster + IscU scaffold protein  (cytosol)
   Genes: iscU and iscA

82. Molybdopterin adenylyltransferase (MPTAT), EC 2.7.7.75
   ATP + H+ + Molybdopterin => Adenylated molybdopterin + Diphosphate  (cytosol)
   Genes: moaB

83. Bis-molybdenum cofactor synthase (BMOCOS)
   Molybdenum cofactor + Adenylated molybdopterin => AMP + Bis-molybdenum cofactor + Cu2+  (cytosol)
   Genes: CKV94_RS07500

84. Bis-molybdopterin guanine dinucleotide synthase (single GDP) (BMOGDS1)
   Bis-molybdenum cofactor + GTP + H+ => Bis-molybdopterin mono-guanine dinucleotide + Diphosphate  (cytosol)
   Genes: WP_003824220.1

85. Bis-molybdopterin guanine dinucleotide synthase (BMOGDS2)
   Bis-molybdopterin mono-guanine dinucleotide + GTP + H+ => Bis-molybdopterin guanine dinucleotide + Diphosphate  (cytosol)
   Genes: WP_003824220.1

86. Molybdenum cofactor synthase (MOCOS)
   2 H+ + Molybdate + Adenylated molybdopterin => AMP + Cu2+ + H2O + Molybdenum cofactor  (cytosol)
   Genes: CKV94_RS07500

87. 3,4-Dihydroxy-2-butanone-4-phosphate synthase (DB4PS), EC 4.1.99.12
   D-Ribulose 5-phosphate => 3,4-dihydroxy-2-butanone 4-phosphate + Formate + H+  (cytosol)
   Genes: ribBA

88. Riboflavin synthase (RBFSa), EC 2.5.1.78
   4-(1-D-Ribitylamino)-5-aminouracil + 3,4-dihydroxy-2-butanone 4-phosphate => 6,7-Dimethyl-8-(1-D-ribityl)lumazine + 2 H2O + Phosphate  (cytosol)
   Genes: ribH or CKV94_RS05825

89. Riboflavin synthase (RBFSb), EC 2.5.1.9
   2 6,7-Dimethyl-8-(1-D-ribityl)lumazine => 4-(1-D-Ribitylamino)-5-aminouracil + Riboflavin  (cytosol)
   Genes: ribH

90. Flavin reductase (FLVR), EC 1.5.1.41
   H+ + NADPH + Riboflavin => NADP+ + Reduced riboflavin  (cytosol)
   Genes: CKV94_RS04385

91. Flavin reductase (NAD) (FLVRx), EC 1.5.1.41
   H+ + NADH + Riboflavin => NAD+ + Reduced riboflavin  (cytosol)
   Genes: CKV94_RS04385

92. Riboflavin kinase (RBFK), EC 2.7.1.26
   ATP + Riboflavin => ADP + FMN + H+  (cytosol)
   Genes: ribF

93. FMN adenylyltransferase (FMNAT), EC 2.7.7.2
   ATP + FMN + H+ => FAD + Diphosphate  (cytosol)
   Genes: ribF

94. FMN reductase (FMNRx), EC 1.5.1.42
   FMN + H+ + NADH => Reduced FMN + NAD+  (cytosol)
   Genes: CKV94_RS06695

95. Erythrose 4-phosphate dehydrogenase (E4PD), EC 1.2.1.72
   D-Erythrose 4-phosphate + H2O + NAD+ <=> 4-Phospho-D-erythronate + 2 H+ + NADH  (cytosol)
   Genes: gap

96. Erythronate 4-phosphate (4per) dehydrogenase (PERD), EC 1.1.1.290
   4-Phospho-D-erythronate + NAD+ <=> H+ + NADH + 2-Oxo-3-hydroxy-4-phosphobutanoate  (cytosol)

97. GDP diphosphokinase (GDPDPK), EC 2.7.6.5
   ATP + GDP => AMP + H+ + Guanosine 3',5'-bis(diphosphate)  (cytosol)
   Genes: CKV94_RS02070 or CKV94_RS03160

98. Guanosine-3',5'-bis(diphosphate) 3'-diphosphatase (PPGPPDP), EC 3.1.7.2
   H2O + Guanosine 3',5'-bis(diphosphate) => GDP + Diphosphate  (cytosol)
   Genes: CKV94_RS03160

99. GTP cyclohydrolase I (GTPCI), EC 3.5.4.16
   GTP + H2O => 2-Amino-4-hydroxy-6-(erythro-1,2,3-trihydroxypropyl)dihydropteridine triphosphate + Formate + H+  (cytosol)
   Genes: queF or folE2

100. Dihydroneopterin triphosphate pyrophosphatase (DNTPPA), EC 3.6.1.67
   2-Amino-4-hydroxy-6-(erythro-1,2,3-trihydroxypropyl)dihydropteridine triphosphate + H2O => Dihydroneopterin monophosphate + H+ + Diphosphate  (cytosol)
   Genes: recQ or CKV94_RS01660 or nudB or CKV94_RS02835 or WP_080543236.1

101. Dihydroneopterin monophosphate dephosphorylase (DNMPPA), EC 3.6.1.-
   Dihydroneopterin monophosphate + H2O => Dihydroneopterin + Phosphate  (cytosol)
   Genes: recQ or CKV94_RS01660 or CKV94_RS02835

102. Dihydroneopterin aldolase reversible (DHNPA2r), EC 4.1.2.25
   Dihydroneopterin <=> 6-hydroxymethyl dihydropterin + Glycolaldehyde  (cytosol)
   Genes: CKV94_RS06985

103. 6-hydroxymethyl-dihydropterin pyrophosphokinase (HPPK2), EC 2.7.6.3
   6-hydroxymethyl dihydropterin + ATP => 6-hydroxymethyl-dihydropterin pyrophosphate + AMP + H+  (cytosol)
   Genes: folK

104. GTP cyclohydrolase II (25drapp) (GTPCII2), EC 3.5.4.25
   GTP + 3 H2O => 2,5-Diamino-6-(ribosylamino)-4-(3H)-pyrimidinone 5'-phosphate + Formate + 2 H+ + Diphosphate  (cytosol)
   Genes: ribBA or ribA

105. Diaminohydroxyphosphoribosylaminopryrimidine deaminase (25drapp) (DHPPDA2), EC 3.5.4.26
   2,5-Diamino-6-(ribosylamino)-4-(3H)-pyrimidinone 5'-phosphate + H+ + H2O => 5-Amino-6-(5'-phosphoribosylamino)uracil + Ammonium  (cytosol)
   Genes: ribD

106. 5-amino-6-(5-phosphoribosylamino)uracil reductase (APRAUR), EC 1.1.1.193
   5-Amino-6-(5'-phosphoribosylamino)uracil + H+ + NADPH => 5-Amino-6-(5'-phosphoribitylamino)uracil + NADP+  (cytosol)
   Genes: ribD

107. Pyrimidine phosphatase (PMDPHT), EC 3.1.3.-
   5-Amino-6-(5'-phosphoribitylamino)uracil + H2O => 4-(1-D-Ribitylamino)-5-aminouracil + Phosphate  (cytosol)

108. GTP diphosphokinase (GTPDPK), EC 2.7.6.5
   ATP + GTP => AMP + Guanosine 3'-diphosphate 5'-triphosphate + H+  (cytosol)
   Genes: CKV94_RS02070

109. Guanosine 3'-diphosphate 5'-triphosphate 3'-diphosphatase (GDPTPDP), EC 3.1.7.2
   Guanosine 3'-diphosphate 5'-triphosphate + H2O => GTP + Diphosphate  (cytosol)
   Genes: CKV94_RS03160

110. Guanosine-5'-triphosphate,3'-diphosphate diphosphatase (GTPDPDP), EC 3.6.1.40
   Guanosine 3'-diphosphate 5'-triphosphate + H2O => H+ + Phosphate + Guanosine 3',5'-bis(diphosphate)  (cytosol)
   Genes: ppx

111. Lipoyl(octanoyl) transferase (LIPOCT)
   H+ + Octanoyl-ACP (n-C8:0ACP) => Acyl carrier protein + Octanoate (protein bound)  (cytosol)
   Genes: lipB

112. 3-methyl-2-oxobutanoate hydroxymethyltransferase (MOHMT), EC 2.1.2.11
   3-Methyl-2-oxobutanoate + H2O + 5,10-Methylenetetrahydrofolate => 2-Dehydropantoate + 5,6,7,8-Tetrahydrofolate  (cytosol)
   Genes: panB

113. 2-dehydropantoate 2-reductase (DPR), EC 1.1.1.169
   2-Dehydropantoate + H+ + NADPH => NADP+ + (R)-Pantoate  (cytosol)

114. NAD diphosphatase (NADDP), EC 3.6.1.9
   H2O + NAD+ => AMP + 2 H+ + NMN  (cytosol)
   Genes: ligA

115. Nicotinamide-nucleotide adenylyltransferase (NMNAT), EC 2.7.7.18
   ATP + H+ + NMN => NAD+ + Diphosphate  (cytosol)
   Genes: nadD

116. NAD kinase (NADK), EC 2.7.1.23
   ATP + NAD+ => ADP + H+ + NADP+  (cytosol)
   Genes: CKV94_RS02035

117. NAD nucleosidase (NADN), EC 3.5.1.-
   H2O + NAD+ => ADPribose + H+ + Nicotinamide  (cytosol)

118. Nicotinamidase (NNAM), EC 3.5.1.19
   H2O + Nicotinamide => Nicotinate + Ammonium  (cytosol)
   Genes: pncA or CKV94_RS08080

119. Nicotinic acid mononucleotide pyrophosphorylase (NAMNPP), EC 6.3.4.21
   ATP + H2O + Nicotinate + 5-Phospho-alpha-D-ribose 1-diphosphate => ADP + Nicotinate D-ribonucleotide + Phosphate + Diphosphate  (cytosol)
   Genes: pncB

120. NAD synthase (nh3) (NADS1), EC 6.3.1.5
   ATP + Deamino-NAD+ + Ammonium => AMP + H+ + NAD+ + Diphosphate  (cytosol)
   Genes: nadE

121. Naphthoate synthase (NPHS), EC 4.1.3.36
   O-Succinylbenzoyl-CoA => CoA + 1,4-Dihydroxy-2-naphthoate  (cytosol)

Genes: WP_003822901.1, mltG, WP_035580344.1, glyA, ubiE, ribD, panD, nadB, CKV94_RS07500, WP_003824220.1, bioB, ispE, moaA, moaC, hutW, hemN, hemW, ribBA, CKV94_RS09255, folC, menA, CKV94_RS06985, folP, CKV94_RS03400, ispH, rpsA, recQ, CKV94_RS01660, CKV94_RS02835, nudB, WP_080543236.1, coaE, WP_003823911.1, dxs, gap, hemH, CKV94_RS06605, CKV94_RS04385, ribF, CKV94_RS06695, hemL, CKV94_RS02070, CKV94_RS03160, hemA, gltX, gluQRS, hpnD, gshB, queF, folE2, ribA, ppx, ubiA, hemC, folK, CKV94_RS07405, iscU, cyaY, iscA, lipB, lipA, ispG, ispF, ispD, panB, moaB, CKV94_RS02110, CKV94_RS07935, ligA, CKV94_RS02035, nadE, pncB, nadD, pncA, CKV94_RS08080, nadC, CKV94_RS00855, WP_003822065.1, CKV94_RS01630, ubiD, CKV94_RS01625, ubiB, panC, CKV94_RS08475, pdxH, pdxA, pdxJ, thiD, CKV94_RS05965, hemB, coaBC, CKV94_RS00680, WP_080543255.1, coaD, nadA, ribH, CKV94_RS05825, thiL, thiE, CKV94_RS00935, CKV94_RS08810, hemE